One subsystem of 38284.26 (emmamglass/ProbioticsAndWomensHealth), a genome-scale metabolic model of Corynebacterium accolens: 17 reactions and 14 genes.
The model file names no subsystems; reactions are grouped by the subsystem or pathway that their identifiers have in BiGG, VMH, KEGG or MetaCyc, so a group may be only a fragment of its pathway.
Gene identifiers with a prefix, such as csx:CSING_10210, appear to be sequence matches in KEGG and can belong to other species.

1. Phosphatidylglycerol cholinephosphohydrolase, EC 3.1.4.3
   Phosphatidylglycerol + H2O <=> Glycerol-3-phosphate + H+ + 1,2-Diacyl-sn-glycerol  (cytosol)
   Genes: csx:CSING_10210

2. 1.1.1.8-RXN, EC 1.1.1.94
   NAD + Glycerol-3-phosphate <=> NADH + H+ + Glycerone-phosphate  (cytosol)
   Genes: csp:WM42_0195

3. Glycerol-3-Phosphate Dehydrogenase (Nad(P)+)-(Nadp), EC 1.1.1.94
   NADP + Glycerol-3-phosphate <=> NADPH + H+ + Glycerone-phosphate  (cytosol)
   Genes: csp:WM42_0195

4. RXN-6841, EC 1.1.5.3, 1.1.99.5
   FAD + Glycerol-3-phosphate <=> Glycerone-phosphate + FADH2  (cytosol)
   Genes: car:cauri_2390

5. CDPdiacylglycerol:sn-glycerol-3-phosphate 3-phosphatidyltransferase, EC 2.7.8.5
   CDP-diacylglycerol + Glycerol-3-phosphate <=> Phosphatidylglycerophosphate + CMP + H+  (cytosol)
   Genes: csp:WM42_2443 or cfc:CFLV_07010

6. Phosphatidylethanolamine Ethanolaminephosphohydrolase, EC 3.1.4.3
   Phosphatidylethanolamine + H2O <=> Phosphoethanolamine + 1,2-Diacyl-sn-glycerol + H+  (cytosol)
   Genes: csx:CSING_10210

7. Phsophatidyl-L-serine carboxy-lyase, EC 4.1.1.65
   ps_BS + H+ <=> CO2 + Phosphatidylethanolamine  (cytosol)
   Genes: lst:LSS_02669 or ttl:TtJL18_0879 or lbi:LEPBI_I2554

8. Phosphatidylethanolamine phosphatidohydrolase, EC 3.1.4.4
   H2O + Phosphatidylethanolamine <=> H+ + Aminoethanol + 1,2-diacyl-sn-glycerol 3-phosphate  (cytosol)
   Genes: nja:NSJP_1157

9. Phosphatidylcholine phosphatidohydrolase, EC 3.1.4.4
   Lecithin + H2O <=> H+ + Choline + 1,2-diacyl-sn-glycerol 3-phosphate  (cytosol)
   Genes: nja:NSJP_1157

10. CTP:phosphatidate cytidyltransferase, EC 2.7.7.41
   CTP + 1,2-diacyl-sn-glycerol 3-phosphate <=> PPi + CDP-diacylglycerol  (cytosol)
   Genes: cmin:NCTC10288_00923

11. cardiolipin synthase, EC 2.7.8.-
   2 Phosphatidylglycerol <=> Cardiolipin + Glycerol  (cytosol)
   Genes: ccj:UL81_10250 or xph:XppCFBP6546_13635

12. L-2-Lysophosphatidylethanolamine aldehydohydrolase, EC 3.1.1.5
   L-1-Lysophosphatidylethanolamine + H2O <=> Carboxylic acid + H+ + Glycerophosphoethanolamine  (cytosol)
   Genes: dal:Dalk_2094

13. 1-Acyl-sn-glycero-3-phosphoethanolamine aldehydohydrolase, EC 3.1.1.5
   L-2-Lysophosphatidylethanolamine + H2O <=> Carboxylic acid + H+ + Glycerophosphoethanolamine  (cytosol)
   Genes: dal:Dalk_2094

14. 2-Lysophosphatidylcholine Acylhydrolase, EC 3.1.1.5
   2-Lysolecithin + H2O <=> Carboxylic acid + H+ + Glycerophosphocholine  (cytosol)
   Genes: dal:Dalk_2094

15. Sn-Glycero-3-Phosphocholine Glycerophosphohydrolase, EC 3.1.4.2, 3.1.4.46
   Glycerophosphocholine + H2O => Choline + H+ + Glycerol-3-phosphate  (cytosol)
   Genes: car:cauri_2402

16. 2-Acyl-sn-glycero-3-phosphocholine acylhydrolase, EC 3.1.1.5
   3-Lysolecithin + H2O <=> H+ + Glycerophosphocholine + Fatty acid  (cytosol)
   Genes: dal:Dalk_2094

17. Glycerophosphodiester phosphodiesterase (Glycerophosphoethanolamine), EC 3.1.4.2, 3.1.4.46
   Glycerophosphoethanolamine + H2O => Aminoethanol + H+ + Glycerol-3-phosphate  (cytosol)
   Genes: car:cauri_2402

Subsystem: Glycerophospholipid metabolism